A KEGG organism pathway
Organism: Staphylococcus aureus subsp. aureus MW2 (CA-MRSA) (Prokaryotes > Bacteria > Bacilli > Staphylococcus)
The steps and any description are KEGG's general ones. This genome's genes are matched to them by orthology.

## Reaction sequence 1
1. L-Histidine <=> D-Histidine (R12313, EC 5.1.1.24). Catalysed by histidine racemase: ORFID:MW2394 (MW2394).
2. D-Histidine => (2S)-2-Amino-4-{[(1R)-1-carboxy-2-(1H-imidazol-4-yl)ethyl]amino}butanoate. S-Adenosyl-L-methionine + D-Histidine <=> (2S)-2-Amino-4-{[(1R)-1-carboxy-2-(1H-imidazol-4-yl)ethyl]amino}butanoate + 5'-Methylthioadenosine (R12341, EC 2.5.1.152). Catalysed by histidine 2-aminobutanoyltransferase: MW2393.
3. (2S)-2-Amino-4-{[(1R)-1-carboxy-2-(1H-imidazol-4-yl)ethyl]amino}butanoate => Staphylopine. Staphylopine + NADP+ + H2O <=> (2S)-2-Amino-4-{[(1R)-1-carboxy-2-(1H-imidazol-4-yl)ethyl]amino}butanoate + Pyruvate + NADPH + H+ (R12237, EC 1.5.1.52). Catalysed by staphylopine/pseudopaline/yersinopine dehydrogenase: MW2392.

## Further reactions
- D-Ornithine <=> 5-Amino-2-oxopentanoic acid. D-Ornithine + 2-Oxo acid <=> 5-Amino-2-oxopentanoic acid + D-Amino acid (R02459, EC 2.6.1.21). Catalysed by D-alanine transaminase: MW1693.
- D-Arginine <=> 5-Guanidino-2-oxopentanoate. D-Arginine + 2-Oxo acid <=> 5-Guanidino-2-oxopentanoate + D-Amino acid (R02924, EC 2.6.1.21). Catalysed by D-alanine transaminase: MW1693.
- L-Alanine <=> D-Alanine (R00401, EC 5.1.1.1). Catalysed by alanine racemase: ORFID:MW1287 (MW1287), alr (MW1994).
- D-Alanine <=> Pyruvate. D-Alanine + 2-Oxoglutarate <=> Pyruvate + D-Glutamate (R01148, EC 2.6.1.21). Catalysed by D-alanine transaminase: MW1693.
- D-Alanine => D-Alanyl-D-alanine. ATP + 2 D-Alanine <=> ADP + Orthophosphate + D-Alanyl-D-alanine (R01150, EC 6.3.2.4). Catalysed by D-alanine-D-alanine ligase: ddlA (MW2006).
- D-Alanine <=> Pyruvate. D-Amino acid + Pyruvate <=> 2-Oxo acid + D-Alanine (R01344, EC 2.6.1.21). Catalysed by D-alanine transaminase: MW1693.
- D-Alanine => O-D-Alanyl-poly(ribitol phosphate). ATP + D-Alanine + Poly(ribitol phosphate) <=> AMP + Diphosphate + O-D-Alanyl-poly(ribitol phosphate) (R02718, EC 6.1.1.13). Catalysed by D-alanine--poly(phosphoribitol) ligase subunit 1: dltA (MW0814); D-alanine--poly(phosphoribitol) ligase subunit 2: dltC (MW0816).
- D-Glutamine => D-Glutamate. D-Glutamine + H2O <=> D-Glutamate + Ammonia (R01579, EC 3.5.1.2). Catalysed by phosphoribosylformylglycinamidine synthase subunit PurQ / glutaminase: purQ (MW0951).
- D-Glutamate => UDP-N-acetylmuramoyl-L-alanyl-D-glutamate. ATP + UDP-N-acetylmuramoyl-L-alanine + D-Glutamate <=> ADP + Orthophosphate + UDP-N-acetylmuramoyl-L-alanyl-D-glutamate (R02783, EC 6.3.2.9). Catalysed by UDP-N-acetylmuramoylalanine--D-glutamate ligase: murD (MW1066).
- L-Glutamate <=> D-Glutamate (R00260, EC 5.1.1.3). Catalysed by glutamate racemase: murI (MW1033).
- L-Ornithine <=> D-Ornithine (R00672, EC 5.1.1.12). Catalysed by ornithine racemase: MW2104.
- D-Phenylalanine <=> Phenylpyruvate. D-Phenylalanine + 2-Oxoglutarate <=> Phenylpyruvate + D-Glutamate (R01582, EC 2.6.1.21). Catalysed by D-alanine transaminase: MW1693.
- meso-2,6-Diaminoheptanedioate => L-Lysine. meso-2,6-Diaminoheptanedioate <=> L-Lysine + CO2 (R00451, EC 4.1.1.20). Catalysed by diaminopimelate decarboxylase: lysA (MW1288).
- D-Lysine => 6-Amino-2-oxohexanoate. D-Lysine + 2-Oxo acid <=> 6-Amino-2-oxohexanoate + D-Amino acid (R02851, EC 2.6.1.21). Catalysed by D-alanine transaminase: MW1693.
- Pseudopaline + NADP+ + H2O <=> N-[(3S)-3-Amino-3-carboxypropyl]-L-histidine + 2-Oxoglutarate + NADPH + H+ (R13703). Catalysed by staphylopine/pseudopaline/yersinopine dehydrogenase: MW2392.

The pathway described above: D-Amino acid metabolism - Staphylococcus aureus subsp. aureus MW2 (CA-MRSA)
KEGG pathway sam00470
Class: Metabolism > Metabolism of other amino acids

## Modules complete in this genome
- Staphylopine biosynthesis, L-histidine => staphylopine (M00949)
